One subsystem of KBase model GCF_000008885.1, a genome-scale metabolic model of Wigglesworthia glossinidia endosymbiont of Glossina brevipalpis: 8 reactions and 4 genes.
The model file names no subsystems; reactions are grouped by the subsystem or pathway that their identifiers have in BiGG, VMH, KEGG or MetaCyc, so a group may be only a fragment of its pathway.

1. rxn03012, EC 3.5.99.-
   L-2-Amino-6-oxopimelate => H2O + H+ + tetrahydrodipicolinate  (cytosol)

2. Succinyl-CoA:2,3,4,5-tetrahydropyridine-2,6-dicarboxylate N-succinyltransferase, EC 2.3.1.117
   CoA + N-Succinyl-L-2-amino-6-oxopimelate => H2O + Succinyl-CoA + tetrahydrodipicolinate  (cytosol)
   Genes: WGL_RS02185

3. N-Succinyl-LL-2,6-diaminoheptanedioate amidohydrolase, EC 3.5.1.18
   H2O + N-Succinyl-L-2,6-diaminopimelate <=> Succinate + LL-2,6-Diaminopimelate  (cytosol)
   Genes: WGL_RS01565

4. LL-2,6-Diaminoheptanedioate 2-epimerase, EC 5.1.1.7
   LL-2,6-Diaminopimelate <=> meso-2,6-Diaminopimelate  (cytosol)
   Genes: WGL_RS01500

5. UDP-N-acetylmuramoyl-L-alanyl-D-glutamate:(L)-meso-2,6-diaminoheptanedioate gamma-ligase (ADP-forming), EC 6.3.2.13
   ATP + meso-2,6-Diaminopimelate + UDP-N-acetylmuramoyl-L-alanyl-D-glutamate => ADP + Phosphate + H+ + UDP-N-acetylmuramoyl-L-alanyl-D-gamma-glutamyl-meso-2-6-diaminopimelate  (cytosol)
   Genes: WGL_RS01165

6. UDP-N-acetylmuramoyl-L-alanyl-D-glutamyl-meso-2,6-diaminoheptanedioate:D-alanyl-D-alanine ligase(ADP-forming), EC 6.3.2.10, 6.3.2.15
   ATP + Ala-Ala + UDP-N-acetylmuramoyl-L-alanyl-D-gamma-glutamyl-meso-2-6-diaminopimelate => ADP + Phosphate + H+ + UDP-N-acetylmuramoyl-L-alanyl-D-glutamyl-6-carboxy-L-lysyl-D-alanyl- D-alanine  (cytosol)

7. meso-2,6-diaminoheptanedioate carboxy-lyase (L-lysine-forming), EC 4.1.1.20
   H+ + meso-2,6-Diaminopimelate => CO2 + L-Lysine  (cytosol)

8. 2,3,4,5-Tetrahydrodipicolinate:NADP+ oxidoreductase, EC 1.3.1.26
   NADPH + H+ + Dihydrodipicolinate => NADP + tetrahydrodipicolinate  (cytosol)

Subsystem: Lysine biosynthesis